AC (cumbof/muODE): chitin derivatives degradation
Organism: an organism or community that the file does not name
5 reactions and 5 genes.

- ATP + GLUM -> H+ + ADP + D-Glucosamine phosphate in the cytosol. ATP:D-glucosamine 6-phosphotransferase (EC 2.7.1.1, 2.7.1.2), encoded by CP102254_1_2760.
- H2O + D-Glucosamine phosphate -> NH3 + D-fructose-6-phosphate in the cytosol. D-glucosamine-6-phosphate aminohydrolase (ketol isomerizing) (EC 3.5.99.6), encoded by CP102254_1_1324 or CP102254_1_185 or CP102254_1_763.
- H2O + D-Glucosamine phosphate -> NH3 + 6-O-phosphonato-beta-D-fructofuranose in the cytosol. D-glucosamine-6-phosphate aminohydrolase (ketol isomerizing) (EC 3.5.99.6), encoded by CP102254_1_1324 or CP102254_1_185 or CP102254_1_763.
- H2O + N-Acetyl-D-glucosamine 6-phosphate -> Acetate + D-Glucosamine phosphate in the cytosol. N-Acetyl-D-glucosamine-6-phosphate amidohydrolase (EC 3.5.1.25), encoded by CP102254_1_1325.
- H2O + N-Acetyl-D-galactosamine 6-phosphate <-> Acetate + D-Galactosamine 6-phosphate in the cytosol. N-Acetyl-D-galactosamine 6-phosphate amidohydrolase (EC 3.5.1.25), encoded by CP102254_1_1325.

Genes: CP102254_1_1324, CP102254_1_185, CP102254_1_763, CP102254_1_2760, CP102254_1_1325